Pathway: Nucleotide metabolism - Temnothorax nylanderi
KEGG pathway tny01232
Organism: Temnothorax nylanderi (Eukaryotes > Animals > Insects > Hymenoptera)
Genes are placed on KEGG's reference pathway by orthology. The organism may not use every step.
Only part of this genome's gene assignments is listed here.
Class: Pathway map

Adenine ribonucleotide biosynthesis, IMP => ADP,ATP (module M00049, complete in this genome)
Step 1: IMP => N6-(1,2-Dicarboxyethyl)-AMP. GTP + IMP + L-Aspartate <=> GDP + Orthophosphate + N6-(1,2-Dicarboxyethyl)-AMP (R01135, EC 6.3.4.4). Catalysed by adenylosuccinate synthase: Adss (139775363).
Step 2: N6-(1,2-Dicarboxyethyl)-AMP => AMP. N6-(1,2-Dicarboxyethyl)-AMP <=> Fumarate + AMP (R01083, EC 4.3.2.2). Catalysed by adenylosuccinate lyase: Adsl (139773950).
Step 3: AMP <=> ADP. Reaction R00127 or R00333.
Step 4: ADP <=> ATP. ATP + NDP <=> ADP + Nucleoside triphosphate (R00331, EC 2.7.4.6). Catalysed by nucleoside-diphosphate kinase: Awd (139778559).

Deoxyribonucleotide biosynthesis, ADP/GDP/CDP/UDP => dATP/dGTP/dCTP/dUTP (module M00053, partly present)
Step 1: ADP => dADP. Reaction R02017.
Step 2: dADP <=> dATP. ATP + dADP <=> ADP + dATP (R01137, EC 2.7.4.6). Catalysed by nucleoside-diphosphate kinase: Awd.
Step 3: New starting compound: GDP => dGDP. Reaction R02019.
Step 4: dGDP <=> dGTP. ATP + dGDP <=> ADP + dGTP (R01857, EC 2.7.4.6). Catalysed by nucleoside-diphosphate kinase: Awd.
Step 5: New starting compound: CDP => dCDP. Reaction R02024.
Step 6: dCDP <=> dCTP. ATP + dCDP <=> ADP + dCTP (R02326, EC 2.7.4.6). Catalysed by nucleoside-diphosphate kinase: Awd.
Step 7: New starting compound: UDP <=> dUDP. Reaction R02018.
Step 8: dUDP <=> dUTP. ATP + dUDP <=> ADP + dUTP (R02331, EC 2.7.4.6). Catalysed by nucleoside-diphosphate kinase: Awd.

Guanine ribonucleotide biosynthesis, IMP => GDP,GTP (module M00050, partly present)
Step 1: IMP => Xanthosine 5'-phosphate. Reaction R01130.
Step 2: Xanthosine 5'-phosphate => GMP. ATP + Xanthosine 5'-phosphate + Ammonia <=> AMP + Diphosphate + GMP (R01230, EC 6.3.5.2). Catalysed by GMP synthase (glutamine-hydrolysing): Bur (139777196). Alternatively: ATP + Xanthosine 5'-phosphate + L-Glutamine + H2O <=> AMP + Diphosphate + GMP + L-Glutamate (R01231, EC 6.3.5.2). Catalysed by GMP synthase (glutamine-hydrolysing): Bur.
Step 3: GMP <=> GDP. Reaction R00332.
Step 4: GDP <=> GTP. ATP + GDP <=> ADP + GTP (R00330, EC 2.7.4.6). Catalysed by nucleoside-diphosphate kinase: Awd.

Further reactions
  dTMP => dTDP. ATP + dTMP <=> ADP + dTDP (R02094, EC 2.7.4.9). Catalysed by dTMP kinase: 139771443.
  dTDP <=> dTTP. ATP + dTDP <=> ADP + dTTP (R02093, EC 2.7.4.6). Catalysed by nucleoside-diphosphate kinase: Awd.
  IMP => Inosine. IMP + H2O <=> Inosine + Orthophosphate (R01126, EC 3.1.3.5). Catalysed by 5'-nucleotidase: Nt5b (139777053).
  AMP => Adenosine. AMP + H2O <=> Adenosine + Orthophosphate (R00183, EC 3.1.3.5). Catalysed by 5'-nucleotidase: Nt5b.
  UDP <=> UTP. ATP + UDP <=> ADP + UTP (R00156, EC 2.7.4.6). Catalysed by nucleoside-diphosphate kinase: Awd.
  CTP <=> CDP. ATP + CDP <=> ADP + CTP (R00570, EC 2.7.4.6). Catalysed by nucleoside-diphosphate kinase: Awd.
  GMP => Guanosine. GMP + H2O <=> Guanosine + Orthophosphate (R01227, EC 3.1.3.5). Catalysed by 5'-nucleotidase: Nt5b.
  GMP => IMP. IMP + Ammonia + NADP+ <=> GMP + NADPH + H+ (R01134, EC 1.7.1.7). Catalysed by GMP reductase: 139773517.
  dGMP => Deoxyguanosine. dGMP + H2O <=> Deoxyguanosine + Orthophosphate (R01968, EC 3.1.3.5). Catalysed by 5'-nucleotidase: Nt5b.
  UMP => Uridine. UMP + H2O <=> Uridine + Orthophosphate (R00963, EC 3.1.3.5). Catalysed by 5'-nucleotidase: Nt5b.
  Uridine => UMP. ATP + Uridine <=> ADP + UMP (R00964, EC 2.7.1.48). Catalysed by uridine kinase: Uck (139770128), 139778626.
  Uridine => UMP. GTP + Uridine <=> GDP + UMP (R00968, EC 2.7.1.48). Catalysed by uridine kinase: Uck, 139778626.
  CMP => Cytidine. CMP + H2O <=> Cytidine + Orthophosphate (R00511, EC 3.1.3.5). Catalysed by 5'-nucleotidase: Nt5b.
  Cytidine => CMP. ATP + Cytidine <=> ADP + CMP (R00513, EC 2.7.1.48). Catalysed by uridine kinase: Uck, 139778626.
  Cytidine => CMP. GTP + Cytidine <=> GDP + CMP (R00517, EC 2.7.1.48). Catalysed by uridine kinase: Uck, 139778626.
  dUMP => dUDP. ATP + dUMP <=> ADP + dUDP (R02098, EC 2.7.4.9). Catalysed by dTMP kinase: 139771443.
  dUMP => Deoxyuridine. dUMP + H2O <=> Deoxyuridine + Orthophosphate (R02102, EC 3.1.3.5). Catalysed by 5'-nucleotidase: Nt5b.
  dCMP => Deoxycytidine. dCMP + H2O <=> Deoxycytidine + Orthophosphate (R01664, EC 3.1.3.5). Catalysed by 5'-nucleotidase: Nt5b.
  dTMP => Thymidine. dTMP + H2O <=> Thymidine + Orthophosphate (R01569, EC 3.1.3.5). Catalysed by 5'-nucleotidase: Nt5b.
  Adenosine <=> AMP. ATP + Adenosine <=> ADP + AMP (R00185, EC 2.7.1.20). Catalysed by adenosine kinase: Adk2 (139767701), 139773966.
  Xanthosine 5'-phosphate => Xanthosine. Xanthosine 5'-phosphate + H2O <=> Xanthosine + Orthophosphate (R02719, EC 3.1.3.5). Catalysed by 5'-nucleotidase: Nt5b.
  dIDP <=> dITP. ATP + dIDP <=> ADP + dITP (R03530, EC 2.7.4.6). Catalysed by nucleoside-diphosphate kinase: Awd.
  2'-Deoxyinosine 5'-phosphate => Deoxyinosine. 2'-Deoxyinosine 5'-phosphate + H2O <=> Deoxyinosine + Orthophosphate (R12958, EC 3.1.3.5). Catalysed by 5'-nucleotidase: Nt5b.
  IDP <=> ITP. ATP + IDP <=> ADP + ITP (R00722, EC 2.7.4.6). Catalysed by nucleoside-diphosphate kinase: Awd.
  dAMP => Deoxyadenosine. dAMP + H2O <=> Deoxyadenosine + Orthophosphate (R02088, EC 3.1.3.5). Catalysed by 5'-nucleotidase: Nt5b.

Modules complete in this genome
  Adenine ribonucleotide biosynthesis, IMP => ADP,ATP (M00049)
